AGORA2 Escherichia coli AA86: Galactose metabolism
Organism: Escherichia coli AA86
15 reactions and 24 genes.

1. galactose-6-phosphate isomerase (GAL6PI), EC 5.3.1.26
   6-Phospho-D-galactose <-> D-Tagatose 6-phosphate  (cytosol)
   Genes: ECAA86_RS20760 or WP_000151734.1

2. Galactitol-1-phosphate dehydrogenase (GLTPD), EC 1.1.1.251
   Galactitol 1-phosphate + NAD+ <-> H+ + NADH + D-Tagatose 6-phosphate  (cytosol)
   Genes: (WP_000844234.1 or ECAA86_RS11395) or (ECAA86_RS11395 or WP_000844234.1)

3. galactonate dehydratase (GALCTND), EC 4.2.1.6
   D-Galactonate -> 2-Dehydro-3-deoxy-D-galactonate + H2O  (cytosol)
   Genes: ECAA86_RS03685 or ECAA86_RS03685

4. 2-dehydro-3-deoxygalactonokinase (DDGALK), EC 2.7.1.58
   2-Dehydro-3-deoxy-D-galactonate + ATP -> 2-Dehydro-3-deoxy-D-galactonate 6-phosphate + ADP + H+  (cytosol)
   Genes: ECAA86_RS03675 or ECAA86_RS02960

5. 2-dehydro-3-deoxy-6-phosphogalactonate aldolase (DDPGALA), EC 4.1.2.21
   2-Dehydro-3-deoxy-D-galactonate 6-phosphate <-> Glyceraldehyde 3-phosphate + Pyruvate  (cytosol)
   Genes: (ECAA86_RS02965 or ECAA86_RS03680) or ECAA86_RS06905

6. Tagatose-bisphosphate aldolase (TGBPA), EC 4.1.2.40
   D-Tagatose 1,6-biphosphate <-> Dihydroxyacetone phosphate + Glyceraldehyde 3-phosphate  (cytosol)
   Genes: ECAA86_RS06535

7. galactitol-1-phosphate:NAD+ oxidoreductase (GTLPOR)
   Galactitol 1-phosphate + NAD+ <-> L-Tagatose 6-phosphate + NADH  (cytosol)
   Genes: WP_000844234.1 or ECAA86_RS11395

8. 3-Ketolactose galactohydrolase (KLGH)
   3-Ketolactose + H2O <-> 3-Keto-beta-D-galactose + beta D-glucose  (cytosol)
   Genes: ECAA86_RS19620

9. b-galactosidase (LACZ), EC 3.2.1.23
   H2O + Lactose -> D-Galactose + D-glucose  (cytosol)
   Genes: ECAA86_RS19620 or ECAA86_RS19620

10. Galactokinase (GALK), EC 2.7.1.6
   ATP + D-Galactose -> ADP + D-galactopyranose 1-phosphate + H+  (cytosol)
   Genes: ECAA86_RS17935 or WP_000053425.1

11. Galactose-1-Phosphate Uridylyltransferase (GALT), EC 2.7.7.10, 2.7.7.64
   D-galactopyranose 1-phosphate + H+ + UTP <-> Diphosphate + UDP-D-galactose(2-)  (cytosol)
   Genes: WP_000191512.1 or ECAA86_RS17930

12. UDPglucose 4-Epimerase (UDPG4E), EC 5.1.3.2
   UDPglucose <-> UDP-D-galactose(2-)  (cytosol)
   Genes: ECAA86_RS17925 or ECAA86_RS07435 or WP_001265440.1

13. UDPglucose-Hexose-1-Phosphate Uridylyltransferase (UGLT), EC 2.7.7.12
   D-galactopyranose 1-phosphate + UDPglucose <-> D-Glucose 1-phosphate + UDP-D-galactose(2-)  (cytosol)

14. UTP-Glucose-1-Phosphate Uridylyltransferase (GALU), EC 2.7.7.9
   D-Glucose 1-phosphate + H+ + UTP <-> Diphosphate + UDPglucose  (cytosol)
   Genes: ECAA86_RS11600 or WP_000718995.1 or ECAA86_RS15175 or WP_000183060.1

15. 1,4-Lactone hydroxyacylhydrolase (LHAH)
   1,4-Lactone + H2O <-> 4-Hydroxyacid + H+  (cytosol)
   Genes: WP_000635528.1